A KEGG organism pathway
Organism: Planctomyces sp. SH-PL14 (Prokaryotes > Bacteria > Planctomycetota > Planctomyces)
Genes are placed on KEGG's reference pathway by orthology. The organism may not use every step.

Genes
* rne (VT03_07695): Ribonuclease E [K08300; EC 3.1.26.12]
* eno (VT03_07595): Enolase [K01689; EC 4.2.1.11]
* pnp (VT03_25740): Polyribonucleotide nucleotidyltransferase [K00962; EC 2.7.7.8]
* rhlE_2 (VT03_26020): ATP-dependent RNA helicase RhlE [K11927; EC 5.6.2.7]
* rnr (VT03_29185): Ribonuclease R [K12573; EC 3.1.13.1]
* cshA (VT03_30515): DEAD-box ATP-dependent RNA helicase CshA [K05592; EC 5.6.2.7]
* deaD (VT03_02110): ATP-dependent RNA helicase DeaD [K05592; EC 5.6.2.7]
* recQ_2 (VT03_15225): ATP-dependent DNA helicase RecQ [K03654; EC 5.6.2.4]
* recQ_1 (VT03_08760): ATP-dependent DNA helicase RecQ [K03654; EC 5.6.2.4]
* VT03_32850: hypothetical protein [K03628]
* VT03_13260: hypothetical protein [K03628]
* rny_1 (VT03_03130): Ribonuclease Y [K18682; EC 3.1.-.-]
* dnaK_4 (VT03_32815): Chaperone protein DnaK [K04043]
* dnaK_1 (VT03_03350): Chaperone protein DnaK [K04043]
* dnaK_2 (VT03_14090): Chaperone protein DnaK [K04043]
* groL_1 (VT03_29235): 60 kDa chaperonin [K04077; EC 5.6.1.7]
* groL5 (VT03_29695): 60 kDa chaperonin 5 [K04077; EC 5.6.1.7]
* groL_2 (VT03_29705): 60 kDa chaperonin [K04077; EC 5.6.1.7]
* ppk (VT03_03195): Polyphosphate kinase [K00937; EC 2.7.4.1]
* cca (VT03_04745): CCA-adding enzyme [K00970; EC 2.7.7.19]

The pathway described above: RNA degradation - Planctomyces sp. SH-PL14
KEGG pathway pls03018
Class: Genetic Information Processing > Folding, sorting and degradation
